SRR22360822_bin.23 (ParkinsonLab/Chicken_microbiome): norspermidine biosynthesis
Organism: an organism or community that the file does not name
3 reactions and 3 genes.

reaction | equation | compartment | EC | gene rule | PMID
ATP:L-aspartate 4-phosphotransferase | ATP + L-Aspartate <-> ADP + 4-Phospho-L-aspartate | cytosol | 2.7.2.4 | k141_138758_2521_1217 | -
L-Aspartate-4-semialdehyde:NADP+ oxidoreductase (phosphorylating) | Phosphate + NADP + L-Aspartate4-semialdehyde <-> H+ + NADPH + 4-Phospho-L-aspartate | cytosol | 1.2.1.11 | k141_138758_1191_199 | -
L-2,4-diaminobutyrate:2-oxoglutarate 4-aminotransferase | L-Glutamate + L-Aspartate4-semialdehyde <-> 2-Oxoglutarate + L-2,4-Diaminobutyrate | cytosol | 2.6.1.76 | k141_7912_5313_4072 | -

Genes: k141_138758_2521_1217, k141_138758_1191_199, k141_7912_5313_4072